One subsystem of Path2Models BMID000000141871, a genome-scale metabolic model of Xenorhabdus bovienii (strain SS-2004): 5 reactions and 9 genes.
The model assigns no subsystems; reactions are grouped by the KEGG pathway of their KEGG reaction, so a group may be only a fragment of its pathway. Arrows are two-way because the pipeline did not curate directions.

reaction | equation | compartment | EC | gene rule | PMID
3-Hydroxypropionyl-CoA hydro-lyase | H2O + acryloyl-CoA(4-) <-> 3-hydroxypropanoyl-CoA(4-) | intracellular | 4.2.1.116, 4.2.1.17 | XBJ1_0122 or XBJ1_0517 or XBJ1_2992 | -
beta-alanine:2-oxoglutarate aminotransferase | 3-oxopropanoate + L-glutamate <-> beta-alanine zwitterion + 2-oxoglutarate | intracellular | 2.6.1.19, 2.6.1.55 | XBJ1_0083 or MetaCyc_GHLH_82_MONOMER | -
(R)-Pantoate:beta-alanine ligase (AMP-forming) | H(+) + diphosphate(3-) + AMP + (R)-pantothenate <-> beta-alanine zwitterion + ATP + (R)-pantoate | intracellular | 6.3.2.1 | XBJ1_3673 or MetaCyc_GHLH_3671_MONOMER | -
L-aspartate 1-carboxy-lyase (beta-alanine-forming) | H(+) + L-aspartate(1-) <-> CO(2) + beta-alanine zwitterion | intracellular | 4.1.1.11, 4.1.1.15 | XBJ1_3678 or MetaCyc_GHLH_3676_MONOMER | -
L-Alanine:3-oxopropanoate aminotransferase | 3-oxopropanoate + L-alanine zwitterion <-> beta-alanine zwitterion + pyruvate | intracellular | 2.6.1.18 | XBJ1_0083 | -

Subsystem: beta-Alanine metabolism